Arginine biosynthesis in Saccharomyces cerevisiae S288C
Subsystem of Model Exported from COBRA Toolbox (hongzhonglu/yeast_GEM_multi_omics_analysis), a genome-scale metabolic model of Saccharomyces cerevisiae S288C. It holds 7 reactions and 6 genes.

1. ornithine carbamoyltransferase
   carbamoyl phosphate + ornithine => H+ + L-citrulline + phosphate  (cytoplasm)
   Genes: ARG3

2. argininosuccinate synthase
   ATP + L-aspartate + L-citrulline <=> (N(omega)-L-arginino)succinic acid + AMP + diphosphate + H+  (cytoplasm)
   Genes: ARG1
   Note: MetaNetX ID curated (PR #220)

3. argininosuccinate lyase
   (N(omega)-L-arginino)succinic acid <=> fumarate + L-arginine  (cytoplasm)
   Genes: ARG4
   Note: MetaNetX ID curated (PR #220)

4. acetylglutamate kinase
   ATP + N-acetyl-L-glutamate => ADP + N-acetyl-L-gamma-glutamyl phosphate  (cytoplasm)
   Genes: ARG56

5. N-acetyl-g-glutamyl-phosphate reductase
   H+ + N-acetyl-L-gamma-glutamyl phosphate + NADPH => 2-acetamido-5-oxopentanoate + NADP(+) + phosphate  (cytoplasm)
   Genes: ARG56

6. acteylornithine transaminase
   2-acetamido-5-oxopentanoate + L-glutamate => 2-oxoglutarate + N(2)-acetyl-L-ornithine  (cytoplasm)
   Genes: ARG8

7. ornithine transacetylase
   L-glutamate + N(2)-acetyl-L-ornithine => N-acetyl-L-glutamate + ornithine  (cytoplasm)
   Genes: ARG7